Transport reactions in Homo sapiens (part 13 of 25)
Subsystem of Generic genome-scale metabolic model of Homo sapiens (QuantitativeBiology/ai-hackathon-humangem), a genome-scale metabolic model of Homo sapiens. It holds 4018 reactions and 538 genes.

1659. transport of chenodeoxycholoyl-CoA (cytosol to peroxisome) (MAR01717)
   chenodeoxycholoyl-CoA [cytosol] <-> chenodeoxycholoyl-CoA [peroxisome]
   Evidence: PMID 10884298, 6469982
   MetaNetX MNXR105425

1660. transport of chenodeoxycholoyl-CoA (cytosol to endoplasmic reticulum) (MAR01725)
   chenodeoxycholoyl-CoA [cytosol] <-> chenodeoxycholoyl-CoA [endoplasmic reticulum]
   Evidence: PMID 10884298, 6469982
   MetaNetX MNXR105425

1661. Bile Acid Intracellular Transport (MAR01733), EC 4.2.1.17
   taurochenodeoxycholate [extracellular] <-> taurochenodeoxycholate [cytosol]
   Rhea 71855; MetaNetX MNXR104750

1662. Bile Acid Intracellular Transport (MAR01734)
   taurochenodeoxycholate [peroxisome] <-> taurochenodeoxycholate [cytosol]
   Rhea 71855; MetaNetX MNXR104750

1663. transport of 5beta-cholestan-3alpha,7alpha,12alpha,24... (cytosol to mitochondria) (MAR01744)
   5beta-cholestan-3alpha,7alpha,12alpha,24(S)-tetrol [cytosol] -> 5beta-cholestan-3alpha,7alpha,12alpha,24(S)-tetrol [mitochondria]
   Evidence: PMID 12543708

1664. transport of 5beta-cholestan-3alpha,7alpha,24(S)-triol (cytosol to mitochondria) (MAR01745)
   5beta-cholestan-3alpha,7alpha,24(S)-triol [cytosol] -> 5beta-cholestan-3alpha,7alpha,24(S)-triol [mitochondria]
   Evidence: PMID 12543708

1665. transport of tetraHCA (cytosol to mitochondria) (MAR01752)
   tetraHCA [mitochondria] -> tetraHCA [cytosol]
   Evidence: PMID 12543708

1666. transport of 3,7,24THCA (cytosol to mitochondria) (MAR01753)
   3,7,24THCA [mitochondria] -> 3,7,24THCA [cytosol]
   Evidence: PMID 12543708

1667. transport of 25(R)TetraHCA-CoA (cytosol to peroxisome) (MAR01758)
   25(R)TetraHCA-CoA [cytosol] -> 25(R)TetraHCA-CoA [peroxisome]
   Evidence: PMID 12543708

1668. transport of 3,7,24THCA-CoA (cytosol to peroxisome) (MAR01759)
   3,7,24THCA-CoA [cytosol] -> 3,7,24THCA-CoA [peroxisome]
   Evidence: PMID 12543708

1669. transport of 27-hydroxycholesterol (cytosol to mitochondria) (MAR01764)
   26-hydroxycholesterol [cytosol] <-> 26-hydroxycholesterol [mitochondria]
   MetaNetX MNXR207080

1670. 27 Hydroxy Cholesterol Transport (MAR01824)
   26-hydroxycholesterol [endoplasmic reticulum] <-> 26-hydroxycholesterol [mitochondria]
   MetaNetX MNXR189020

1671. transport of 5beta-cholestane-3alpha,7alpha,12alpha,2... (cytosol to mitochondria) (MAR01772)
   5beta-cholestane-3alpha,7alpha,12alpha,26-tetrol [cytosol] <-> 5beta-cholestane-3alpha,7alpha,12alpha,26-tetrol [mitochondria]
   Evidence: PMID 12543708

1672. transport of 5beta-cholestane-3alpha,7alpha,26-triol (cytosol to mitochondria) (MAR01774)
   5beta-cholestane-3alpha,7alpha,26-triol [cytosol] -> 5beta-cholestane-3alpha,7alpha,26-triol [mitochondria]
   Evidence: PMID 12543708
   MetaNetX MNXR105426

1673. Thiamine Triphosphate Transport in via Anion Antiport (MAR01793)
   3 H2O [extracellular] + thiamin-PPP [cytosol] -> 3 H2O [cytosol] + thiamin-PPP [extracellular]
   Genes: SLC19A1
   Evidence: PMID 10542220, 14770311

1674. Fatty Acid Intracellular Transport (MAR01795)
   (5Z,8Z,11Z,14Z,17Z)-eicosapentaenoyl-CoA [cytosol] <-> (5Z,8Z,11Z,14Z,17Z)-eicosapentaenoyl-CoA [peroxisome]
   MetaNetX MNXR104902

1675. transport of 5beta-cholestan-3alpha,7alpha,1... (cytosol to endoplasmic reticulum) (MAR01809)
   5beta-cholestan-3alpha,7alpha,12alpha-triol [cytosol] <-> 5beta-cholestan-3alpha,7alpha,12alpha-triol [endoplasmic reticulum]
   MetaNetX MNXR105242

1676. Lipid, Flip-Flop Intracellular Transport (MAR01825)
   5beta-cholestane-3alpha,7alpha-diol [cytosol] <-> 5beta-cholestane-3alpha,7alpha-diol [endoplasmic reticulum]
   Evidence: PMID 12840657
   MetaNetX MNXR105233

1677. Lipid, Flip-Flop Intracellular Transport (MAR01826)
   7alpha,12alpha-dihydroxycholest-4-en-3-one [mitochondria] <-> 7alpha,12alpha-dihydroxycholest-4-en-3-one [endoplasmic reticulum]
   Evidence: PMID 12840657
   MetaNetX MNXR105235

1678. transport of 7alpha,12alpha-dihydroxycholest-4-en-3-one (cytosol to endoplasmic reticulum) (MAR01592)
   7alpha,12alpha-dihydroxycholest-4-en-3-one [endoplasmic reticulum] + ATP [endoplasmic reticulum] + H2O [endoplasmic reticulum] -> 7alpha,12alpha-dihydroxycholest-4-en-3-one [cytosol] + ADP [endoplasmic reticulum] + H+ [endoplasmic reticulum] + Pi [endoplasmic reticulum]
   Evidence: PMID 12543708
   MetaNetX MNXR105428

1679. transport of 7alpha,12alpha-dihydroxycholest-4-en-3-one (cytosol to endoplasmic reticulum) (MAR01593)
   7alpha,12alpha-dihydroxycholest-4-en-3-one [cytosol] <-> 7alpha,12alpha-dihydroxycholest-4-en-3-one [endoplasmic reticulum]
   Evidence: PMID 12543708
   MetaNetX MNXR105235

1680. Transport of 7Alpha, 12Alpha-Dihydroxycholest-4-En-3-One, Active Transport (MAR11386)
   7alpha,12alpha-dihydroxycholest-4-en-3-one [cytosol] + ATP [cytosol] + H2O [cytosol] -> 7alpha,12alpha-dihydroxycholest-4-en-3-one [extracellular] + ADP [cytosol] + H+ [cytosol] + Pi [cytosol]
   Genes: ABCB11 or ABCC3 or ABCC11
   Evidence: PMID 19498215
   MetaNetX MNXR105428

1681. Cholesterol Ester Transporter (MAR01827)
   cholesterol-ester pool [extracellular] <-> cholesterol-ester pool [cytosol]
   Evidence: PMID 12840657
   MetaNetX MNXR105236

1682. Cholesterol Ester Transporter (MAR01828)
   Cholesterol Ester [extracellular] <-> Cholesterol Ester [cytosol]
   Evidence: PMID 12840657
   MetaNetX MNXR105238

1683. 24 Trihydroxy Cholesterol Transport (MAR01829), EC 6.2.1.7
   cholest-5-ene-3beta,7alpha,24(S)-triol [endoplasmic reticulum] <-> cholest-5-ene-3beta,7alpha,24(S)-triol [cytosol]
   MetaNetX MNXR105239

1684. 24 Trihydroxy Cholesterol Transport (MAR01849), EC 6.2.1.7
   cholest-5-ene-3beta,7alpha,24(S)-triol [cytosol] <-> cholest-5-ene-3beta,7alpha,24(S)-triol [extracellular]
   MetaNetX MNXR105239

1685. 25 Trihydroxy Cholesterol Transport (MAR01851), EC 6.2.1.7
   cholest-5-ene-3beta,7alpha,25-triol [endoplasmic reticulum] <-> cholest-5-ene-3beta,7alpha,25-triol [cytosol]
   MetaNetX MNXR105240

1686. 25 Trihydroxy Cholesterol Transport (MAR01856), EC 6.2.1.7
   cholest-5-ene-3beta,7alpha,25-triol [cytosol] <-> cholest-5-ene-3beta,7alpha,25-triol [extracellular]
   MetaNetX MNXR105240

1687. transport of chenodiol (cytosol to endoplasmic reticulum) (MAR01854)
   chenodiol [cytosol] <-> chenodiol [endoplasmic reticulum]
   Evidence: PMID 15975683
   Rhea 75051; MetaNetX MNXR105415

1688. transport of taurocholate (cytosol to extracellular) (MAR01855)
   Na+ [extracellular] + taurocholate [extracellular] -> Na+ [cytosol] + taurocholate [cytosol]
   Genes: SLC10A1
   Evidence: PMID 6469982
   MetaNetX MNXR163352

1689. 27 Trihydroxy Cholesterol Transport (MAR01858)
   cholest-5-ene-3beta,7alpha,27-triol [endoplasmic reticulum] <-> cholest-5-ene-3beta,7alpha,27-triol [cytosol]
   MetaNetX MNXR105241

1690. 27 Trihydroxy Cholesterol Transport (MAR01860)
   cholest-5-ene-3beta,7alpha,27-triol [cytosol] <-> cholest-5-ene-3beta,7alpha,27-triol [extracellular]
   MetaNetX MNXR105241

1691. transport of cholesterol-STAR (cytosol to mitochondria) (MAR01925)
   cholesterol-STAR [cytosol] <-> cholesterol-STAR [mitochondria]

1692. transport of isocaproic-aldehyde (cytosol to mitochondria) (MAR01930)
   isocaproic-aldehyde [mitochondria] -> isocaproic-aldehyde [cytosol]

1693. 4-Methylpentanal Transport, Endoplasmatic Reticulum (MAR00049)
   isocaproic-aldehyde [cytosol] <-> isocaproic-aldehyde [endoplasmic reticulum]
   Evidence: PMID 8428987
   MetaNetX MNXR95036

1694. transport of isocaproic-aldehyde (cytosol to extracellular) (MAR08100)
   isocaproic-aldehyde [cytosol] <-> isocaproic-aldehyde [extracellular]
   MetaNetX MNXR95036

1695. transport of pregnenolone (cytosol to mitochondria) (MAR01936)
   pregnenolone [cytosol] <-> pregnenolone [mitochondria]
   MetaNetX MNXR103167

1696. transport of pregnenolone (cytosol to endoplasmic reticulum) (MAR01937)
   pregnenolone [cytosol] <-> pregnenolone [endoplasmic reticulum]
   MetaNetX MNXR103167

1697. transport of 11-deoxycortisol (cytosol to mitochondria) (MAR01994)
   11-deoxycortisol [cytosol] -> 11-deoxycortisol [mitochondria]
   Evidence: PMID 15583024

1698. transport of cortisol (cytosol to mitochondria) (MAR01997)
   cortisol [cytosol] <-> cortisol [mitochondria]

1699. transport of cortisol (cytosol to endoplasmic reticulum) (MAR01998)
   cortisol [cytosol] <-> cortisol [endoplasmic reticulum]
   MetaNetX MNXR96917

1700. transport of 11-deoxycorticosterone (cytosol to mitochondria) (MAR02008)
   11-deoxycorticosterone [cytosol] -> 11-deoxycorticosterone [mitochondria]
   Evidence: PMID 15583024

1701. transport of aldosterone (cytosol to mitochondria) (MAR02012)
   aldosterone [mitochondria] -> aldosterone [cytosol]
   MetaNetX MNXR95763

1702. transport of aldosterone (cytosol to extracellular) (MAR02013)
   aldosterone [cytosol] <-> aldosterone [extracellular]
   MetaNetX MNXR95763

1703. transport of estrone (cytosol to endoplasmic reticulum) (MAR02039)
   estrone [cytosol] <-> estrone [endoplasmic reticulum]
   MetaNetX MNXR97963

1704. transport of estrone (cytosol to lysosome) (MAR02040)
   estrone [cytosol] <-> estrone [lysosome]
   MetaNetX MNXR97963

1705. transport of estrone-2,3-quinone (cytosol to mitochondria) (MAR02065)
   estrone-2,3-quinone [cytosol] <-> estrone-2,3-quinone [mitochondria]

1706. transport of estrone-2,3-quinone (cytosol to endoplasmic reticulum) (MAR02066)
   estrone-2,3-quinone [cytosol] <-> estrone-2,3-quinone [endoplasmic reticulum]

1707. transport of estrone-2,3-quinone (cytosol to peroxisome) (MAR02067)
   estrone-2,3-quinone [cytosol] <-> estrone-2,3-quinone [peroxisome]

1708. transport of estrone-3,4-quinone (cytosol to mitochondria) (MAR02080)
   estrone-3,4-quinone [cytosol] <-> estrone-3,4-quinone [mitochondria]
   MetaNetX MNXR205338

1709. transport of estrone-3,4-quinone (cytosol to endoplasmic reticulum) (MAR02081)
   estrone-3,4-quinone [cytosol] <-> estrone-3,4-quinone [endoplasmic reticulum]
   MetaNetX MNXR205338

1710. transport of estrone-3,4-quinone (cytosol to peroxisome) (MAR02082)
   estrone-3,4-quinone [cytosol] <-> estrone-3,4-quinone [peroxisome]
   MetaNetX MNXR205338

1711. transport of 4-hydroxy-17beta-estradiol (cytosol to lysosome) (MAR02087)
   4-hydroxy-17beta-estradiol [cytosol] <-> 4-hydroxy-17beta-estradiol [lysosome]
   MetaNetX MNXR100610

1712. transport of 17beta-estradiol-3,4-semiquinone (cytosol to lysosome) (MAR02090)
   17beta-estradiol-3,4-semiquinone [cytosol] <-> 17beta-estradiol-3,4-semiquinone [lysosome]
   MetaNetX MNXR158473

1713. transport of 17beta-estradiol-3,4-quinone (cytosol to endoplasmic reticulum) (MAR02092)
   17beta-estradiol-3,4-quinone [cytosol] <-> 17beta-estradiol-3,4-quinone [endoplasmic reticulum]
   MetaNetX MNXR205339

1714. transport of 17beta-estradiol-3,4-quinone (cytosol to peroxisome) (MAR02093)
   17beta-estradiol-3,4-quinone [cytosol] <-> 17beta-estradiol-3,4-quinone [peroxisome]
   MetaNetX MNXR205339

1715. transport of 17beta-estradiol-3,4-quinone (cytosol to mitochondria) (MAR02094)
   17beta-estradiol-3,4-quinone [cytosol] + H+ [inner mitochondria] -> 17beta-estradiol-3,4-quinone [mitochondria] + H+ [mitochondria]

1716. transport of 17beta-estradiol-2,3-semiquinone (cytosol to lysosome) (MAR02101)
   17beta-estradiol-2,3-semiquinone [cytosol] <-> 17beta-estradiol-2,3-semiquinone [lysosome]

1717. transport of 17beta-estradiol-2,3-quinone (cytosol to endoplasmic reticulum) (MAR02103)
   17beta-estradiol-2,3-quinone [cytosol] <-> 17beta-estradiol-2,3-quinone [endoplasmic reticulum]
   MetaNetX MNXR205341

1718. transport of 17beta-estradiol-2,3-quinone (cytosol to peroxisome) (MAR02104)
   17beta-estradiol-2,3-quinone [cytosol] <-> 17beta-estradiol-2,3-quinone [peroxisome]
   MetaNetX MNXR205341

1719. transport of 17beta-estradiol-2,3-quinone (cytosol to mitochondria) (MAR02105)
   17beta-estradiol-2,3-quinone [cytosol] <-> 17beta-estradiol-2,3-quinone [mitochondria]
   MetaNetX MNXR205341

1720. transport of acetone (mitochondria to cytosol) (MAR02222)
   acetone [mitochondria] <-> acetone [cytosol]
   MetaNetX MNXR142914

1721. transport of acetone (cytosol to extracellular) (MAR08364)
   acetone [extracellular] <-> acetone [cytosol]
   MetaNetX MNXR95230

1722. Transport Reaction (MAR02223)
   arachidonate [lysosome] -> arachidonate [endoplasmic reticulum]
   Evidence: PMID 11023036, 12739169, 12856180, 12883891, 1554704, 18021224, 4553030, 793184, 8725559, 8781017
   Rhea 71395; MetaNetX MNXR95918

1723. Transport Reaction (MAR02224)
   palmitate [lysosome] -> palmitate [endoplasmic reticulum]
   Evidence: PMID 11023036, 12739169, 12856180, 12883891, 1554704, 18021224, 4553030, 793184, 8725559, 8781017
   Rhea 45256; MetaNetX MNXR99101

1724. transport of stearidonic acid (lysosome to endoplasmic reticulum) (MAR02272)
   stearidonic acid [lysosome] -> stearidonic acid [endoplasmic reticulum]
   Genes: SLC27A5
   Evidence: PMID 11023036, 12739169, 12856180, 12883891, 1554704, 18021224, 4553030, 793184, 8725559, 8781017
   MetaNetX MNXR104604

1725. Vesicular Transport (MAR02273)
   linoleate [lysosome] -> linoleate [endoplasmic reticulum]
   Evidence: PMID 11023036, 12739169, 12856180, 12883891, 1554704, 18021224, 4553030, 793184, 8725559, 8781017
   Rhea 45264; MetaNetX MNXR101107

1726. Postulated Transport Reaction (MAR02274)
   lanosterol [endoplasmic reticulum] -> lanosterol [peroxisome]
   Evidence: PMID 11023036, 12739169, 12856180, 12883891, 1554704, 18021224, 4553030, 793184, 8725559, 8781017
   MetaNetX MNXR101014

1727. Postulated Transport Reaction (MAR02275)
   choloyl-CoA [endoplasmic reticulum] <-> choloyl-CoA [cytosol]
   Evidence: PMID 10884298, 6469982
   MetaNetX MNXR105412

1728. Postulated Transport Reaction (MAR02291)
   3alpha,7alpha-dihydroxy-5beta-cholest-24-enoyl-CoA [mitochondria] <-> 3alpha,7alpha-dihydroxy-5beta-cholest-24-enoyl-CoA [cytosol]
   Evidence: PMID 10884298, 6469982

1729. Vesicular Transport (MAR02316), EC 3.1.1.13
   gamma-linolenate [lysosome] -> gamma-linolenate [endoplasmic reticulum]
   Evidence: PMID 11023036, 12739169, 12856180, 12883891, 1554704, 18021224, 4553030, 793184, 8725559, 8781017
   MetaNetX MNXR101114

1730. Vesicular Transport (MAR02318), EC 3.1.1.13
   oleate [lysosome] -> oleate [endoplasmic reticulum]
   Evidence: PMID 11023036, 12739169, 12856180, 12883891, 1554704, 18021224, 4553030, 793184, 8725559, 8781017
   Rhea 33655; MetaNetX MNXR192006

1731. Vesicular Transport (MAR02320), EC 3.1.1.13
   palmitolate [lysosome] -> palmitolate [endoplasmic reticulum]
   Evidence: PMID 11023036, 12739169, 12856180, 12883891, 1554704, 18021224, 4553030, 793184, 8725559, 8781017
   MetaNetX MNXR99102

1732. Vesicular Transport (MAR02333)
   linolenate [lysosome] -> linolenate [endoplasmic reticulum]
   Evidence: PMID 11023036, 12739169, 12856180, 12883891, 1554704, 18021224, 4553030, 793184, 8725559, 8781017
   MetaNetX MNXR101110

1733. Vesicular Transport (MAR02335)
   dihomo-gamma-linolenate [lysosome] -> dihomo-gamma-linolenate [endoplasmic reticulum]
   Evidence: PMID 11023036, 12739169, 12856180, 12883891, 1554704, 18021224, 4553030, 793184, 8725559, 8781017
   MetaNetX MNXR97504

1734. transport of formaldehyde (cytosol to extracellular) (MAR02346)
   formaldehyde [extracellular] <-> formaldehyde [cytosol]
   MetaNetX MNXR99238

1735. transport of formaldehyde (cytosol to peroxisome) (MAR03867)
   formaldehyde [cytosol] <-> formaldehyde [peroxisome]
   MetaNetX MNXR99238

1736. transport of formaldehyde (cytosol to lysosome) (MAR08531)
   formaldehyde [cytosol] <-> formaldehyde [lysosome]
   MetaNetX MNXR99238

1737. transport of formaldehyde (cytosol to mitochondria) (MAR08532)
   formaldehyde [cytosol] <-> formaldehyde [mitochondria]
   MetaNetX MNXR99238

1738. Facilitated Diffusion (MAR02351), EC 4.2.1.1
   Pi [cytosol] -> Pi [extracellular]
   Genes: XPR1
   Evidence: PMID 10938543, 11493685, 12713833, 12747791, 14640555, 17259996, 17504134, 17826101, 7011879, 7672338
   Rhea 32824, 32823; MetaNetX MNXR146072

1739. Active Transport (MAR02360), EC 3.4.19.9
   thioredoxin [cytosol] -> thioredoxin [mitochondria]
   Evidence: PMID 12930836, 16288981, 911815
   MetaNetX MNXR104924

1740. Postulated Transport Reaction (MAR02379), EC 2.3.1.86
   palmitoleoyl-CoA [cytosol] <-> palmitoleoyl-CoA [mitochondria]
   MetaNetX MNXR105477

1741. Utilized Transport (MAR02382), EC 1.8.1.9
   GSH [cytosol] -> GSH [extracellular]
   Evidence: PMID 15845416
   Rhea 74819; MetaNetX MNXR100449

1742. ATP-Binding Cassette (ABC) Tcdb:3.A.1.211.1 (MAR02385), EC 1.3.1.27
   ATP [cytosol] + H2O [cytosol] + Gm4-Pool [cytosol] -> ADP [cytosol] + H+ [cytosol] + Pi [cytosol] + Gm4-Pool [extracellular]
   Genes: ABCA1
   Evidence: PMID 16858612
   MetaNetX MNXR105497

1743. transport of (6Z,9Z,12Z,15Z,18Z)-tetracosapentaenoyl-CoA (cytosol to peroxisome) (MAR02407)
   (6Z,9Z,12Z,15Z,18Z)-tetracosapentaenoyl-CoA [cytosol] <-> (6Z,9Z,12Z,15Z,18Z)-tetracosapentaenoyl-CoA [peroxisome]
   Genes: ABCD1
   MetaNetX MNXR104788

1744. transport of (4Z,7Z,10Z,13Z,16Z)-docosapentaenoyl-CoA (cytosol to peroxisome) (MAR02412)
   (4Z,7Z,10Z,13Z,16Z)-docosapentaenoyl-CoA [cytosol] <-> (4Z,7Z,10Z,13Z,16Z)-docosapentaenoyl-CoA [peroxisome]
   MetaNetX MNXR97194

1745. Utilized Transport (MAR02479)
   gamma-linolenoyl-CoA [cytosol] <-> gamma-linolenoyl-CoA [endoplasmic reticulum]
   Evidence: PMID 10049700, 10574970, 11389679, 11557028, 11564694, 12824232, 12930836, 14574404, 16288981, 911815
   MetaNetX MNXR101111

1746. Utilized Transport (MAR02481)
   dihomo-gamma-linolenoyl-CoA [cytosol] <-> dihomo-gamma-linolenoyl-CoA [endoplasmic reticulum]
   Evidence: PMID 10049700, 10574970, 11389679, 11557028, 11564694, 12824232, 12930836, 14574404, 16288981, 911815
   MetaNetX MNXR106330

1747. transport of (6Z,9Z,12Z,15Z,18Z,21Z)... (cytosol to peroxisome) (MAR02509)
   (6Z,9Z,12Z,15Z,18Z,21Z)-tetracosahexaenoyl-CoA [cytosol] <-> (6Z,9Z,12Z,15Z,18Z,21Z)-tetracosahexaenoyl-CoA [peroxisome]
   Genes: ABCD1
   MetaNetX MNXR104782

1748. transport of (4Z,7Z,10Z,13Z,16Z,19Z)-docosahexaenoyl-CoA (cytosol to peroxisome) (MAR02514)
   (4Z,7Z,10Z,13Z,16Z,19Z)-docosahexaenoyl-CoA [cytosol] <-> (4Z,7Z,10Z,13Z,16Z,19Z)-docosahexaenoyl-CoA [peroxisome]
   MetaNetX MNXR96402

1749. transport of 5-oxo-EPE (cytosol to peroxisome) (MAR02547)
   5-oxo-EPE [cytosol] <-> 5-oxo-EPE [peroxisome]
   MetaNetX MNXR205374

1750. transport of leukotriene B5 (cytosol to endoplasmic reticulum) (MAR02554)
   leukotriene B5 [cytosol] <-> leukotriene B5 [endoplasmic reticulum]
   MetaNetX MNXR156451

1751. transport of propanoyl-CoA (cytosol to peroxisome) (MAR03008)
   ATP [cytosol] + H2O [cytosol] + propanoyl-CoA [cytosol] -> ADP [cytosol] + H+ [cytosol] + Pi [cytosol] + propanoyl-CoA [peroxisome]
   Genes: IDH3G or PDZD4 or ABCD1 or BCAP31
   Evidence: PMID 18619829
   MetaNetX MNXR106312

1752. transport of propanoyl-CoA (cytosol to peroxisome) (MAR05362)
   propanoyl-CoA [cytosol] <-> propanoyl-CoA [peroxisome]
   MetaNetX MNXR188688

1753. transport of (13Z)-eicosenoyl-CoA (cytosol to peroxisome) (MAR03017)
   (13Z)-eicosenoyl-CoA [cytosol] + ATP [cytosol] + H2O [cytosol] -> (13Z)-eicosenoyl-CoA [peroxisome] + ADP [cytosol] + H+ [cytosol] + Pi [cytosol]
   Genes: IDH3G or PDZD4 or ABCD1 or PNCK or BCAP31
   Evidence: PMID 18619829
   MetaNetX MNXR205471

1754. transport of tricosanoyl-CoA (cytosol to peroxisome) (MAR03018)
   tricosanoyl-CoA [cytosol] <-> tricosanoyl-CoA [peroxisome]
   Genes: ABCD1
   MetaNetX MNXR158604

1755. transport of (15Z)-tetracosenoyl-CoA (cytosol to peroxisome) (MAR03020)
   (15Z)-tetracosenoyl-CoA [cytosol] -> (15Z)-tetracosenoyl-CoA [peroxisome]
   Genes: ABCD1
   MetaNetX MNXR102020

1756. transport of 12,15,18,21-tetracosatetraenoyl-CoA (cytosol to peroxisome) (MAR03021)
   12,15,18,21-tetracosatetraenoyl-CoA [cytosol] <-> 12,15,18,21-tetracosatetraenoyl-CoA [peroxisome]
   Genes: ABCD1
   MetaNetX MNXR158605

1757. transport of hexacosanoyl-CoA (cytosol to peroxisome) (MAR03022)
   hexacosanoyl-CoA [cytosol] <-> hexacosanoyl-CoA [peroxisome]
   Genes: ABCD1
   Evidence: PMID 18757502
   MetaNetX MNXR124347

1758. transport of hexacosenoyl-CoA (cytosol to peroxisome) (MAR03023)
   hexacosenoyl-CoA [cytosol] -> hexacosenoyl-CoA [peroxisome]
   Genes: ABCD1
   MetaNetX MNXR158606

1759. transport of (9Z,12Z,15Z,18Z,21Z)... (cytosol to peroxisome) (MAR03024)
   (9Z,12Z,15Z,18Z,21Z)-tetracosapentaenoyl-CoA [cytosol] <-> (9Z,12Z,15Z,18Z,21Z)-tetracosapentaenoyl-CoA [peroxisome]
   Genes: ABCD1
   MetaNetX MNXR104784

1760. transport of (9Z,12Z,15Z,18Z)-tetracosatetraenoyl-CoA (cytosol to peroxisome) (MAR03025)
   (9Z,12Z,15Z,18Z)-tetracosatetraenoyl-CoA [cytosol] <-> (9Z,12Z,15Z,18Z)-tetracosatetraenoyl-CoA [peroxisome]
   Genes: ABCD1
   MetaNetX MNXR104792

1761. transport of acetyl-CoA (cytosol to peroxisome) (MAR03106)
   acetyl-CoA [cytosol] <-> acetyl-CoA [peroxisome]
   Rhea 75039; MetaNetX MNXR190521

1762. transport of ADP and AMP (cytosol to peroxisome) (MAR03473)
   ADP [cytosol] + AMP [peroxisome] <-> ADP [peroxisome] + AMP [cytosol]
   Genes: SLC25A17
   Evidence: PMID 12445829, 16756494, 22185573
   Rhea 72851; MetaNetX MNXR96124

1763. transport of 4(R),8-dimethyl-nonanoyl-CoA (cytosol to peroxisome) (MAR03517), EC 1.5.1.10
   4(R),8-dimethyl-nonanoyl-CoA [cytosol] <-> 4(R),8-dimethyl-nonanoyl-CoA [peroxisome]
   Genes: SCP2
   Evidence: PMID 1703300
   MetaNetX MNXR104294

1764. transport of 2-methyl-3-oxopropanoate (cytosol to mitochondria) (MAR03762)
   2-methyl-3-oxopropanoate [cytosol] <-> 2-methyl-3-oxopropanoate [mitochondria]
   MetaNetX MNXR180327

1765. transport of methylmalonate (cytosol to mitochondria) (MAR03789)
   methylmalonate [cytosol] <-> methylmalonate [mitochondria]
   MetaNetX MNXR180164

1766. transport of L-glutamate 5-semialdehyde (cytosol to mitochondria) (MAR03818)
   L-glutamate 5-semialdehyde [cytosol] <-> L-glutamate 5-semialdehyde [mitochondria]
   MetaNetX MNXR100278

1767. transport of sarcosine (cytosol to peroxisome) (MAR03850)
   sarcosine [cytosol] <-> sarcosine [peroxisome]
   Genes: PXMP2
   Evidence: PMID 19352492
   MetaNetX MNXR104273
   Note: PXMP2 forms a non-selective pore in the peroxisomal membrane; Pxmp2-/- mice keep part of this permeability (PMID:19352492)

1768. transport of D-lactate (cytosol to extracellular) (MAR03858)
   D-lactate [extracellular] + H+ [extracellular] -> D-lactate [cytosol] + H+ [cytosol]
   Genes: SLC16A8 or SLC16A6 or SLC16A7 or SLC16A3 or SLC16A1 or SLC16A4 or SLC16A5

1769. transport of D-lactate (cytosol to mitochondria) (MAR08513)
   D-lactate [cytosol] + H+ [cytosol] <-> D-lactate [mitochondria] + H+ [mitochondria]
   Genes: SLC16A1

1770. transport of H2O2 (cytosol to mitochondria) (MAR03946)
   H2O2 [cytosol] <-> H2O2 [mitochondria]
   Genes: AQP8
   Evidence: PMID 22910329
   Rhea 74375; MetaNetX MNXR98640

1771. transport of H2O2 (cytosol to peroxisome) (MAR03947)
   H2O2 [cytosol] <-> H2O2 [peroxisome]
   Evidence: PMID 31129117, 31672544
   Rhea 74375; MetaNetX MNXR98640
   Note: No peroxiporin is known in the peroxisomal membrane and PXMP2 is not required; H2O2 crosses it without a known protein (PMID:31129117, human Flp-In T-REx 293 cells).

1772. transport of 6-phospho-D-gluconate (cytosol to endoplasmic reticulum) (MAR03953)
   6-phospho-D-gluconate [cytosol] <-> 6-phospho-D-gluconate [endoplasmic reticulum]
   MetaNetX MNXR142850

1773. transport of aminoacetone (cytosol to mitochondria) (MAR03954)
   aminoacetone [mitochondria] -> aminoacetone [cytosol]
   MetaNetX MNXR95150

1774. Assumed Passive Diffusion into Extracellular Space (MAR11955)
   aminoacetone [extracellular] <-> aminoacetone [cytosol]
   MetaNetX MNXR95150

1775. transport of O2- (cytosol to extracellular) (MAR03959)
   O2- [cytosol] <-> O2- [extracellular]
   MetaNetX MNXR191153

1776. ATP phosphohydrolase (MAR03964)
   ATP + H2O -> ADP + H+ + Pi  (cytosol)
   Rhea 13066, 13065; KEGG R00086; MetaNetX MNXR153054

1777. transport of chitobiose (extracellular to lysosome) (MAR03987)
   chitobiose [extracellular] -> chitobiose [lysosome]
   Evidence: PMID 17267599
   Rhea 35051; MetaNetX MNXR190196

1778. transport of pyridoxal (cytosol to extracellular) (MAR04062)
   pyridoxal [cytosol] <-> pyridoxal [extracellular]
   Evidence: PMID 14977409, 4469603
   Rhea 28465, 28462; MetaNetX MNXR103370

1779. transport of pyridoxal-phosphate (cytosol to extracellular) (MAR04063)
   pyridoxal-phosphate [cytosol] <-> pyridoxal-phosphate [extracellular]
   Evidence: PMID 14977409
   MetaNetX MNXR103359

1780. transport of xanthurenate (cytosol to extracellular) (MAR04249)
   xanthurenate [cytosol] <-> xanthurenate [extracellular]
   Evidence: PMID 18124509, 6027578
   MetaNetX MNXR105432

1781. transport of nicotinamide D-ribonucleotide (cytosol to mitochondria) (MAR04266)
   nicotinamide D-ribonucleotide [cytosol] <-> nicotinamide D-ribonucleotide [mitochondria]
   MetaNetX MNXR101972

1782. NADPH:NAD+ oxidoreductase (MAR04271), EC 1.6.1.1, 7.1.1.1
   H+ [inner mitochondria] + NADH [mitochondria] + NADP+ [mitochondria] -> H+ [mitochondria] + NAD+ [mitochondria] + NADPH [mitochondria]
   Genes: NNT
   Evidence: PMID 10216162, 12223207
   Rhea 47994, 47992; KEGG R00112; MetaNetX MNXR101898, MNXR104804

1783. transport of deamido-NAD (cytosol to nucleus) (MAR04274)
   deamido-NAD [cytosol] <-> deamido-NAD [nucleus]
   MetaNetX MNXR97625

1784. transport of NH3 (cytosol to nucleus) (MAR04277)
   NH3 [cytosol] <-> NH3 [nucleus]
   MetaNetX MNXR101950

1785. transport of D-glucitol (cytosol to extracellular) (MAR04312)
   D-glucitol [cytosol] <-> D-glucitol [extracellular]
   Genes: ARCN1 or COPE or COPG2 or COPG1
   Rhea 81359; MetaNetX MNXR104288

1786. transport of D-glucitol (cytosol to Golgi apparatus) (MAR04313)
   D-glucitol [cytosol] <-> D-glucitol [Golgi apparatus]
   Genes: ARCN1 or COPE or COPG2 or COPG1
   Rhea 81359; MetaNetX MNXR104288

1787. transport of D-glucitol (cytosol to lysosome) (MAR04314)
   D-glucitol [cytosol] <-> D-glucitol [lysosome]
   Genes: ARCN1 or COPE or COPG2 or COPG1
   Rhea 81359; MetaNetX MNXR104288

1788. transport of methylimidazoleacetic acid (cytosol to extracellular) (MAR04432)
   methylimidazoleacetic acid [cytosol] <-> methylimidazoleacetic acid [extracellular]
   MetaNetX MNXR94920

1789. transport of hydroxypyruvate (cytosol to peroxisome) (MAR04469)
   hydroxypyruvate [cytosol] <-> hydroxypyruvate [peroxisome]
   Genes: PXMP2
   Evidence: PMID 19352492
   MetaNetX MNXR100702
   Note: PXMP2 forms a non-selective pore in the peroxisomal membrane; Pxmp2-/- mice keep part of this permeability (PMID:19352492)

1790. transport of CMP-N-acetylneuraminate (cytosol to nucleus) (MAR04535)
   CMP-N-acetylneuraminate [cytosol] <-> CMP-N-acetylneuraminate [nucleus]
   MetaNetX MNXR153213

1791. transport of 4alpha-hydroxytetrahydrobiopterin (cytosol to nucleus) (MAR04538)
   4alpha-hydroxytetrahydrobiopterin [cytosol] <-> 4alpha-hydroxytetrahydrobiopterin [nucleus]

1792. Transport of Acetylcarnitine from Peroxisomes to Cytosol (MAR04645)
   O-acetylcarnitine [peroxisome] <-> O-acetylcarnitine [cytosol]
   Genes: SLC25A20
   Evidence: PMID 10486279, 11257506
   Rhea 74319; MetaNetX MNXR95412

1793. O-Acetylcarnintine Transport into Mitochondria via Diffusion (MAR00060), EC 3.1.3.2
   O-acetylcarnitine [cytosol] <-> O-acetylcarnitine [mitochondria]
   Genes: SLC25A20
   Evidence: PMID 14598172, 977593
   Rhea 74319; MetaNetX MNXR95412

1794. Transport of O-Acetylcarnitine (MAR09912)
   Na+ [cytosol] + O-acetylcarnitine [cytosol] <-> Na+ [extracellular] + O-acetylcarnitine [extracellular]
   Genes: SLC22A5
   Rhea 72099; MetaNetX MNXR154380

1795. Transport of Acetyl Carnitine (MAR11250)
   O-acetylcarnitine [extracellular] <-> O-acetylcarnitine [cytosol]
   Rhea 74319; MetaNetX MNXR95412

1796. transport of phenylacetaldehyde (cytosol to mitochondria) (MAR04684)
   H+ [inner mitochondria] + phenylacetaldehyde [cytosol] -> H+ [mitochondria] + phenylacetaldehyde [mitochondria]

1797. Intracellular Transport of Pacald (MAR11296)
   phenylacetaldehyde [cytosol] <-> phenylacetaldehyde [mitochondria]
   MetaNetX MNXR102312

1798. transport of pantetheine (cytosol to mitochondria) (MAR04720)
   pantetheine [cytosol] <-> pantetheine [mitochondria]
   MetaNetX MNXR105410

1799. transport of N-pantothenoylcysteine (cytosol to mitochondria) (MAR04729)
   N-pantothenoylcysteine [cytosol] <-> N-pantothenoylcysteine [mitochondria]
   MetaNetX MNXR105422

1800. transport of protoporphyrinogen IX (cytosol to mitochondria) (MAR04754)
   protoporphyrinogen IX [cytosol] -> protoporphyrinogen IX [mitochondria]
   MetaNetX MNXR103127

1801. transport of protoporphyrin (cytosol to mitochondria) (MAR04756)
   protoporphyrin [cytosol] <-> protoporphyrin [mitochondria]

1802. transport of heme (cytosol to mitochondria) (MAR04760)
   heme [cytosol] <-> heme [mitochondria]
   Evidence: PMID 17785948
   Rhea 75443; MetaNetX MNXR102625

1803. Transport of Dimethylnonanoylcarnitine from Peroxisomes to Cytosol (MAR04782)
   4,8-dimethylnonanoylcarnitine [peroxisome] <-> 4,8-dimethylnonanoylcarnitine [cytosol]
   Genes: SLC25A20
   Evidence: PMID 11001805, 10486279, 11257506
   MetaNetX MNXR96433

1804. Transport of Docosapentenoylcoa into Peroxisomes (MAR04793)
   (4Z,7Z,10Z,13Z,16Z)-docosapentaenoyl-CoA [cytosol] + ATP [cytosol] + H2O [cytosol] -> (4Z,7Z,10Z,13Z,16Z)-docosapentaenoyl-CoA [peroxisome] + ADP [cytosol] + H+ [cytosol] + Pi [cytosol]
   Genes: ABCD1 and ABCD2
   Evidence: PMID 18854420
   MetaNetX MNXR97195

1805. Transport of 13-Docosenoylcoa into Peroxisomes (MAR04803)
   ATP [cytosol] + H2O [cytosol] + 13-docosenoyl-CoA [cytosol] -> ADP [cytosol] + H+ [cytosol] + Pi [cytosol] + 13-docosenoyl-CoA [peroxisome]
   Genes: ABCD1 and ABCD2
   Evidence: PMID 18854420

1806. Transport of Behenoylcoa into Peroxisomes (MAR04811)
   ATP [cytosol] + docosanoyl-CoA [cytosol] + H2O [cytosol] -> ADP [cytosol] + docosanoyl-CoA [peroxisome] + H+ [cytosol] + Pi [cytosol]
   Genes: ABCD1 and ABCD2
   Evidence: PMID 18854420
   MetaNetX MNXR175201

1807. transport of AMP and ATP (cytosol to endoplasmic reticulum) (MAR04846)
   AMP [cytosol] + ATP [endoplasmic reticulum] <-> AMP [endoplasmic reticulum] + ATP [cytosol]
   Evidence: PMID 14598172, 18406340, 9759482
   MetaNetX MNXR96124

1808. transport of adenine (cytosol to extracellular) (MAR04847)
   adenine [cytosol] <-> adenine [extracellular]
   Genes: SLC29A2
   Evidence: PMID 12838422, 168203, 3728675, 8438778, 12006583, 14747464, 16595656, 17187757, 17279066, 6778226, 7479738, 7419607, 1260500
   Rhea 71523; MetaNetX MNXR95445

1809. transport of dUMP (cytosol to mitochondria) (MAR04850)
   dUMP [mitochondria] -> dUMP [cytosol]
   Evidence: PMID 12657464, 14519855, 16194150
   MetaNetX MNXR97813

1810. transport of dUMP (cytosol to nucleus) (MAR07859)
   dUMP [cytosol] <-> dUMP [nucleus]
   MetaNetX MNXR97813

1811. MAR20151
   CTP [cytosol] + dUMP [mitochondria] <-> CTP [mitochondria] + dUMP [cytosol]
   Genes: SLC25A36
   Evidence: PMID 25320081
   Rhea 73595; MetaNetX MNXR201940

1812. MAR20132
   CDP [mitochondria] + CTP [cytosol] <-> CDP [cytosol] + CTP [mitochondria]
   Genes: SLC25A36
   Evidence: PMID 25320081
   Rhea 73599; MetaNetX MNXR201941

1813. MAR20152
   CDP [cytosol] + UTP [mitochondria] <-> CDP [mitochondria] + UTP [cytosol]
   Genes: SLC25A33
   Evidence: PMID 25320081
   Rhea 73535; MetaNetX MNXR201925

1814. transport of UTP (cytosol to extracellular) (MAR04947)
   UTP [cytosol] <-> UTP [extracellular]
   Evidence: PMID 179827, 9305892
   MetaNetX MNXR189006

1815. transport of UTP (cytosol to nucleus) (MAR07796)
   UTP [cytosol] <-> UTP [nucleus]
   MetaNetX MNXR189006

1816. MAR20146
   CTP [cytosol] + UTP [mitochondria] <-> CTP [mitochondria] + UTP [cytosol]
   Genes: SLC25A36 or SLC25A33
   Evidence: PMID 25320081
   Rhea 73531; MetaNetX MNXR201924

1817. MAR20133
   CMP [mitochondria] + CTP [cytosol] <-> CMP [cytosol] + CTP [mitochondria]
   Genes: SLC25A36
   Evidence: PMID 25320081
   Rhea 73603; MetaNetX MNXR201942

1818. MAR20134
   CTP [cytosol] + dCTP [mitochondria] <-> CTP [mitochondria] + dCTP [cytosol]
   Genes: SLC25A36
   Evidence: PMID 25320081
   Rhea 73607; MetaNetX MNXR201943

1819. MAR20135
   CTP [cytosol] + dCDP [mitochondria] <-> CTP [mitochondria] + dCDP [cytosol]
   Genes: SLC25A36
   Evidence: PMID 25320081
   Rhea 73611; MetaNetX MNXR201944

1820. MAR20136
   CTP [cytosol] + dCMP [mitochondria] <-> CTP [mitochondria] + dCMP [cytosol]
   Genes: SLC25A36
   Evidence: PMID 25320081
   Rhea 73615; MetaNetX MNXR201945

1821. MAR20137
   CTP [cytosol] + GTP [mitochondria] <-> CTP [mitochondria] + GTP [cytosol]
   Genes: SLC25A36
   Evidence: PMID 25320081
   Rhea 73619; MetaNetX MNXR201946

1822. MAR20138
   CTP [cytosol] + GDP [mitochondria] <-> CTP [mitochondria] + GDP [cytosol]
   Genes: SLC25A36
   Evidence: PMID 25320081
   Rhea 73623; MetaNetX MNXR201947

1823. MAR20139
   CTP [cytosol] + GMP [mitochondria] <-> CTP [mitochondria] + GMP [cytosol]
   Genes: SLC25A36
   Evidence: PMID 25320081
   Rhea 73627; MetaNetX MNXR201948

1824. MAR20140
   CTP [cytosol] + dGTP [mitochondria] <-> CTP [mitochondria] + dGTP [cytosol]
   Genes: SLC25A36
   Evidence: PMID 25320081
   Rhea 73631; MetaNetX MNXR201949

1825. MAR20141
   CTP [cytosol] + dGDP [mitochondria] <-> CTP [mitochondria] + dGDP [cytosol]
   Genes: SLC25A36
   Evidence: PMID 25320081

1826. MAR20142
   CTP [cytosol] + dGMP [mitochondria] <-> CTP [mitochondria] + dGMP [cytosol]
   Genes: SLC25A36
   Evidence: PMID 25320081
   Rhea 73635; MetaNetX MNXR201950

1827. MAR20143
   CTP [cytosol] + ITP [mitochondria] <-> CTP [mitochondria] + ITP [cytosol]
   Genes: SLC25A36
   Evidence: PMID 25320081
   Rhea 73639; MetaNetX MNXR201951

1828. MAR20144
   CTP [cytosol] + IDP [mitochondria] <-> CTP [mitochondria] + IDP [cytosol]
   Genes: SLC25A36
   Evidence: PMID 25320081
   Rhea 73643; MetaNetX MNXR201952

1829. MAR20145
   CTP [cytosol] + IMP [mitochondria] <-> CTP [mitochondria] + IMP [cytosol]
   Genes: SLC25A36
   Evidence: PMID 25320081
   Rhea 73647; MetaNetX MNXR201953

1830. MAR20147
   CTP [cytosol] + UDP [mitochondria] <-> CTP [mitochondria] + UDP [cytosol]
   Genes: SLC25A36
   Evidence: PMID 25320081
   Rhea 73583; MetaNetX MNXR201937

1831. MAR20148
   CTP [cytosol] + UMP [mitochondria] <-> CTP [mitochondria] + UMP [cytosol]
   Genes: SLC25A36
   Evidence: PMID 25320081
   Rhea 73587; MetaNetX MNXR201938

1832. MAR20149
   CTP [cytosol] + dUTP [mitochondria] <-> CTP [mitochondria] + dUTP [cytosol]
   Genes: SLC25A36
   Evidence: PMID 25320081
   Rhea 73591; MetaNetX MNXR201939

1833. MAR20150
   CTP [cytosol] + dUDP [mitochondria] <-> CTP [mitochondria] + dUDP [cytosol]
   Genes: SLC25A36
   Evidence: PMID 25320081

1834. MAR20164
   CTP [cytosol] <-> CTP [mitochondria]
   Genes: SLC25A36 or SLC25A33
   Evidence: PMID 25320081
   Rhea 73651; MetaNetX MNXR190852

1835. transport of dUDP (cytosol to nucleus) (MAR07858)
   dUDP [cytosol] <-> dUDP [nucleus]
   MetaNetX MNXR97812

1836. MAR20163
   dUTP [cytosol] + UTP [mitochondria] <-> dUTP [mitochondria] + UTP [cytosol]
   Genes: SLC25A33
   Evidence: PMID 25320081
   Rhea 73519; MetaNetX MNXR201921

1837. MAR20153
   dCTP [cytosol] + UTP [mitochondria] <-> dCTP [mitochondria] + UTP [cytosol]
   Genes: SLC25A33
   Evidence: PMID 25320081
   Rhea 73539; MetaNetX MNXR201926

1838. MAR20154
   dCDP [cytosol] + UTP [mitochondria] <-> dCDP [mitochondria] + UTP [cytosol]
   Genes: SLC25A33
   Evidence: PMID 25320081
   Rhea 73543; MetaNetX MNXR201927

1839. MAR20155
   GTP [cytosol] + UTP [mitochondria] <-> GTP [mitochondria] + UTP [cytosol]
   Genes: SLC25A33
   Evidence: PMID 25320081
   Rhea 73547; MetaNetX MNXR201928

1840. MAR20156
   GDP [cytosol] + UTP [mitochondria] <-> GDP [mitochondria] + UTP [cytosol]
   Genes: SLC25A33
   Evidence: PMID 25320081
   Rhea 73551; MetaNetX MNXR201929

1841. MAR20157
   dGTP [cytosol] + UTP [mitochondria] <-> dGTP [mitochondria] + UTP [cytosol]
   Genes: SLC25A33
   Evidence: PMID 25320081
   Rhea 73559; MetaNetX MNXR201931

1842. MAR20158
   dGDP [cytosol] + UTP [mitochondria] <-> dGDP [mitochondria] + UTP [cytosol]
   Genes: SLC25A33
   Evidence: PMID 25320081
   Rhea 73563; MetaNetX MNXR201932

1843. MAR20159
   ITP [cytosol] + UTP [mitochondria] <-> ITP [mitochondria] + UTP [cytosol]
   Genes: SLC25A33
   Evidence: PMID 25320081
   Rhea 73567; MetaNetX MNXR201933

1844. transport of ITP (cytosol to mitochondria) (MAR07897)
   ITP [cytosol] <-> ITP [mitochondria]
   MetaNetX MNXR100893

1845. MAR20160
   dTTP [cytosol] + UTP [mitochondria] <-> dTTP [mitochondria] + UTP [cytosol]
   Genes: SLC25A33
   Evidence: PMID 25320081

1846. Transport of dTTP into Mitochondria (MAR08301)
   dTTP [cytosol] <-> dTTP [mitochondria]
   Genes: SLC25A33
   Evidence: PMID 25320081
   MetaNetX MNXR97810

1847. MAR20161
   dTDP [cytosol] + UTP [mitochondria] <-> dTDP [mitochondria] + UTP [cytosol]
   Genes: SLC25A33
   Evidence: PMID 25320081

1848. MAR20162
   UDP [cytosol] + UTP [mitochondria] <-> UDP [mitochondria] + UTP [cytosol]
   Genes: SLC25A33
   Evidence: PMID 25320081
   Rhea 73515; MetaNetX MNXR201920

1849. MAR20166
   UTP [cytosol] <-> UTP [mitochondria]
   Genes: SLC25A36 or SLC25A33
   Evidence: PMID 25320081
   MetaNetX MNXR189006

1850. transport of UMP (cytosol to Golgi apparatus) (MAR00917)
   UMP [cytosol] -> UMP [Golgi apparatus]
   Rhea 27926; MetaNetX MNXR188978

1851. transport of UDP-galactose and UMP (cytosol to Golgi apparatus) (MAR00918)
   UDP-galactose [cytosol] + UMP [Golgi apparatus] <-> UDP-galactose [Golgi apparatus] + UMP [cytosol]
   Genes: SLC35B4
   Rhea 72703; MetaNetX MNXR105062

1852. transport of UDP-xylose and UMP (cytosol to Golgi apparatus) (MAR04125)
   UDP-xylose [cytosol] + UMP [Golgi apparatus] <-> UDP-xylose [Golgi apparatus] + UMP [cytosol]
   Rhea 72723; MetaNetX MNXR105075